A KEGG organism pathway
Organism: Macaca thibetana thibetana (Pere David's macaque) (Eukaryotes > Animals > Mammals > Primates)
Derived from the reference map by orthology, which does not show that the pathway is active here.

[Reaction sequence 1]
Step 1: Oxaloacetate + Acetyl-CoA => Citrate. Citrate + CoA <=> Acetyl-CoA + H2O + Oxaloacetate (R00351, EC 2.3.3.1). Catalysed by citrate synthase: CS (126931213).
Step 2: Citrate => Isocitrate. Citrate <=> cis-Aconitate + H2O (R01325, EC 4.2.1.3). Catalysed by aconitate hydratase: ACO1 (126937385), ACO2 (126963576). Then: Isocitrate <=> cis-Aconitate + H2O (R01900, EC 4.2.1.3). Catalysed by aconitate hydratase: ACO1, ACO2. Alternatively: Citrate <=> Isocitrate (R01324, EC 4.2.1.3). Catalysed by aconitate hydratase: ACO1, ACO2.
Step 3: Isocitrate => 2-Oxoglutarate. Isocitrate + NADP+ <=> Oxalosuccinate + NADPH + H+ (R01899, EC 1.1.1.42). Catalysed by isocitrate dehydrogenase: IDH1 (126933092), IDH2 (126958914). Then: Oxalosuccinate <=> 2-Oxoglutarate + CO2 (R00268, EC 1.1.1.42). Catalysed by isocitrate dehydrogenase: IDH1, IDH2. Alternatively: Isocitrate + NADP+ <=> 2-Oxoglutarate + CO2 + NADPH + H+ (R00267, EC 1.1.1.42). Catalysed by isocitrate dehydrogenase: IDH1, IDH2. Alternatively: Isocitrate + NAD+ <=> 2-Oxoglutarate + CO2 + NADH + H+ (R00709, EC 1.1.1.41). Catalysed by isocitrate dehydrogenase (NAD+): IDH3A (126960056).

[Further reactions]
3-Methyl-2-oxobutanoic acid <=> L-Valine. L-Valine + 2-Oxoglutarate <=> 3-Methyl-2-oxobutanoic acid + L-Glutamate (R01214, EC 2.6.1.42). Catalysed by branched-chain amino acid aminotransferase: BCAT1 (126930061), BCAT2 (126943581).
(S)-3-Methyl-2-oxopentanoic acid <=> L-Isoleucine. L-Isoleucine + 2-Oxoglutarate <=> (S)-3-Methyl-2-oxopentanoic acid + L-Glutamate (R02199, EC 2.6.1.42). Catalysed by branched-chain amino acid aminotransferase: BCAT1, BCAT2.
L-Glutamate => N-Acetyl-L-glutamate. Acetyl-CoA + L-Glutamate <=> CoA + N-Acetyl-L-glutamate (R00259, EC 2.3.1.1). Catalysed by N-acetylglutamate synthase: NAGS (126938679).
N-Acetylornithine => L-Ornithine. N-Acetylornithine + H2O <=> Acetate + L-Ornithine (R00669, EC 3.5.1.14). Catalysed by aminoacylase: 126948694, 126948695.
2-Oxoglutarate <=> L-Glutamate. L-Alanine + 2-Oxoglutarate <=> Pyruvate + L-Glutamate (R00258, EC 2.6.1.2). Catalysed by alanine transaminase: GPT2 (126944164), GPT (126960968).
Links 2-Oxoglutarate + L-Phenylalanine and L-Glutamate + Phenylpyruvate. L-Phenylalanine + 2-Oxoglutarate <=> Phenylpyruvate + L-Glutamate (R00694, EC 2.6.1.1). Catalysed by aspartate aminotransferase, cytoplasmic: GOT1L1 (126961207), GOT1 (126963395); aspartate aminotransferase, mitochondrial: GOT2 (126944962).
Links 2-Oxoglutarate + L-Tyrosine and L-Glutamate + 3-(4-Hydroxyphenyl)pyruvate. L-Tyrosine + 2-Oxoglutarate <=> 3-(4-Hydroxyphenyl)pyruvate + L-Glutamate (R00734, EC 2.6.1.1). Catalysed by aspartate aminotransferase, cytoplasmic: GOT1L1, GOT1; aspartate aminotransferase, mitochondrial: GOT2.
2-Oxoglutarate => Succinyl-CoA. 2-Oxoglutarate + CoA + NAD+ <=> Succinyl-CoA + CO2 + NADH + H+ (R08549, EC 1.2.1.105). Catalysed by 2-oxoglutarate dehydrogenase E1 component: OGDH (126950156), OGDHL (126963203); dihydrolipoyl dehydrogenase: DLD (126951226); 2-oxoglutarate dehydrogenase E2 component (dihydrolipoamide succinyltransferase): DLST (126959535).
2-Oxoadipate => Glutaryl-CoA. 2-Oxoadipate + CoA + NAD+ <=> Glutaryl-CoA + CO2 + NADH + H+ (R01933, EC 1.2.1.-). Catalysed by dihydrolipoyl dehydrogenase: DLD; 2-oxoglutarate dehydrogenase E2 component (dihydrolipoamide succinyltransferase): DLST; 2-oxoadipate dehydrogenase E1 component: DHTKD1 (126962360).
2-Oxoadipate <=> L-2-Aminoadipate. L-2-Aminoadipate + 2-Oxoglutarate <=> 2-Oxoadipate + L-Glutamate (R01939, EC 2.6.1.39). Catalysed by kynurenine/2-aminoadipate aminotransferase: AADAT (126955695).
Pyruvate => Acetyl-CoA. Pyruvate + CoA + NAD+ <=> Acetyl-CoA + CO2 + NADH + H+ (R00209, EC 1.2.1.104). Catalysed by pyruvate dehydrogenase E1 component subunit alpha: 126933527, PDHA1 (126946404), PDHA2 (126954291); pyruvate dehydrogenase E1 component subunit beta: PDHB (126948828); dihydrolipoyl dehydrogenase: DLD; pyruvate dehydrogenase E2 component (dihydrolipoyllysine-residue acetyltransferase): DLAT (126935787), 126956990.
3-Methyl-2-oxobutanoic acid => 2-Methylpropanoyl-CoA. 3-Methyl-2-oxobutanoic acid + CoA + NAD+ <=> 2-Methylpropanoyl-CoA + CO2 + NADH + H+ (R01210, EC 1.2.1.25). Catalysed by 2-oxoisovalerate dehydrogenase E1 component subunit alpha: BCKDHA (126941766); 2-oxoisovalerate dehydrogenase E1 component subunit beta: BCKDHB (126953901); dihydrolipoyl dehydrogenase: DLD; 2-oxoisovalerate dehydrogenase E2 component (dihydrolipoyl transacylase): DBT (126929057).
2-Oxobutanoate <=> (S)-2-Aminobutanoate. (S)-2-Aminobutanoate + 2-Oxoglutarate <=> 2-Oxobutanoate + L-Glutamate (R10991, EC 2.6.1.42). Catalysed by branched-chain amino acid aminotransferase: BCAT1, BCAT2.
2-Oxobutanoate <=> (S)-2-Aminobutanoate. L-Alanine + 2-Oxobutanoate <=> Pyruvate + (S)-2-Aminobutanoate (R10992, EC 2.6.1.44). Catalysed by alanine-glyoxylate transaminase / (R)-3-amino-2-methylpropionate-pyruvate transaminase: AGXT2 (126956688).
(S)-3-Methyl-2-oxopentanoic acid => (S)-2-Methylbutanoyl-CoA. (S)-3-Methyl-2-oxopentanoic acid + CoA + NAD+ <=> (S)-2-Methylbutanoyl-CoA + CO2 + NADH + H+ (R03171, EC 1.2.1.25). Catalysed by 2-oxoisovalerate dehydrogenase E1 component subunit alpha: BCKDHA; 2-oxoisovalerate dehydrogenase E1 component subunit beta: BCKDHB; dihydrolipoyl dehydrogenase: DLD; 2-oxoisovalerate dehydrogenase E2 component (dihydrolipoyl transacylase): DBT.
Oxaloacetate <=> L-Aspartate. L-Aspartate + 2-Oxoglutarate <=> Oxaloacetate + L-Glutamate (R00355, EC 2.6.1.1). Catalysed by aspartate aminotransferase, cytoplasmic: GOT1L1, GOT1; aspartate aminotransferase, mitochondrial: GOT2.
4-Methyl-2-oxopentanoate <=> L-Leucine. L-Leucine + 2-Oxoglutarate <=> 4-Methyl-2-oxopentanoate + L-Glutamate (R01090, EC 2.6.1.42). Catalysed by branched-chain amino acid aminotransferase: BCAT1, BCAT2.
4-Methyl-2-oxopentanoate => 3-Methylbutanoyl-CoA. 4-Methyl-2-oxopentanoate + CoA + NAD+ <=> 3-Methylbutanoyl-CoA + CO2 + NADH + H+ (R01651, EC 1.2.1.25). Catalysed by 2-oxoisovalerate dehydrogenase E1 component subunit alpha: BCKDHA; 2-oxoisovalerate dehydrogenase E1 component subunit beta: BCKDHB; dihydrolipoyl dehydrogenase: DLD; 2-oxoisovalerate dehydrogenase E2 component (dihydrolipoyl transacylase): DBT.
L-Alanine <=> Pyruvate. L-Alanine + Glyoxylate <=> Pyruvate + Glycine (R00369, EC 2.6.1.44). Catalysed by alanine-glyoxylate transaminase / (R)-3-amino-2-methylpropionate-pyruvate transaminase: AGXT2; alanine-glyoxylate transaminase / serine-glyoxylate transaminase / serine-pyruvate transaminase: AGXT (126932817).
Links 2-Oxo-5-methylthiopentanoic acid and Homomethionine. 2-Oxo-5-methylthiopentanoic acid + L-Amino acid <=> Homomethionine + 2-Oxo acid (R08622, EC 2.6.1.-). Catalysed by branched-chain amino acid aminotransferase: BCAT1, BCAT2.
Links 2-Oxo-6-methylthiohexanoic acid and Dihomomethionine. 2-Oxo-6-methylthiohexanoic acid + L-Amino acid <=> Dihomomethionine + 2-Oxo acid (R08626, EC 2.6.1.-). Catalysed by branched-chain amino acid aminotransferase: BCAT1, BCAT2.

This pathway is 2-Oxocarboxylic acid metabolism - Macaca thibetana thibetana (Pere David's macaque).
KEGG pathway mthb01210
Class: Pathway map

[Modules complete in this genome]
Lysine degradation, lysine => saccharopine => acetoacetyl-CoA (M00032)
Citrate cycle, first carbon oxidation, oxaloacetate => 2-oxoglutarate (M00010)
Citrate cycle, second carbon oxidation, 2-oxoglutarate => oxaloacetate (M00011)
Pyruvate oxidation, pyruvate => acetyl-CoA (M00307)
